Gut microbiome atlas model msp_0242: Cyanoamino acid metabolism
Organism: Anaerotignum lactatifermentans (metagenomic species pangenome msp_0242)
5 reactions.
The model file names no subsystems; reactions are grouped by the subsystem or pathway that their identifiers have in BiGG, VMH, KEGG or MetaCyc, so a group may be only a fragment of its pathway.

1. gamma-Amino-gamma-cyanobutanoate aminohydrolase (rxn01377), EC 3.5.5.1
   NH3 + L-Glutamate => 2 H2O + H+ + 4-Amino-4-cyanobutanoic acid  (cytosol)

2. amygdalin beta-glucosidase (rxn02139), EC 3.2.1.117
   H2O + (R)-Amygdalin => D-Glucose + (R)-Prunasin  (cytosol)

3. (R)-Prunasin beta-D-glucohydrolase (rxn01860), EC 3.2.1.118
   H2O + (R)-Prunasin => D-Glucose + Mandelonitrile  (cytosol)

4. alpha-Aminopropiononitrile aminohydrolase (rxn02525), EC 3.5.5.1
   NH3 + Alanine => 2 H2O + H+ + alpha-Aminopropiononitrile  (cytosol)

5. nitrilase (rxn09519), EC 3.5.5.1
   NH3 + L-Alanine => 2 H2O + H+ + alpha-Aminopropiononitrile  (cytosol)